One subsystem of EMBL GEMs Coprobacter fastidiosus NSB1, a genome-scale metabolic model of Coprobacter fastidiosus NSB1: 3 reactions and 2 genes.
The model file names no subsystems; reactions are grouped by the subsystem or pathway that their identifiers have in BiGG, VMH, KEGG or MetaCyc, so a group may be only a fragment of its pathway.

- 4-Aminobutanoate [cytosol] + L-Glutamate [extracellular space] <=> L-Glutamate [cytosol] + 4-Aminobutanoate [extracellular space]. 4-aminobutyrate/glutamate antiport, encoded by gadC.
- 3-hydroxycinnamic acid [extracellular space] + H+ [extracellular space] <=> 3-hydroxycinnamic acid [cytosol] + H+ [cytosol]. 3-hydroxycinnamic acid transport via proton symport, reversible, encoded by WP_022390970.1.
- 3-(3-hydroxy-phenyl)propionate [extracellular space] + H+ [extracellular space] <=> 3-(3-hydroxy-phenyl)propionate [cytosol] + H+ [cytosol]. 3-(3-hydroxyphenyl)propionate transport via proton symport, reversible, encoded by WP_022390970.1.

Subsystem: Putative Transporters